# Cardiolipin Biosynthesis CL(18:1(9Z)/22:5(4Z,7Z,10Z,13Z,16Z)/16:0/18:2(9Z,12Z)) (SMP0215930, PW217623)

Organism: Homo sapiens
Category: Metabolite Pathway / Metabolic

## Reactions among these elements
1. Dihydroxyacetone phosphate + NADH => Glycerol 3-phosphate + NAD; catalyst: Glycerol-3-phosphate dehydrogenase [NAD(+)], cytoplasmic (GPD1)
2. Oleoyl-CoA + Glycerol 3-phosphate => Coenzyme A + LysoPA(18:1(9Z)/0:0); catalyst: Glycerol-3-phosphate acyltransferase (GPAM), glycerol-3-phosphate acyltransferase
3. LysoPA(18:1(9Z)/0:0) + Osbondoyl-CoA => PA(18:1(9Z)/22:5(4Z,7Z,10Z,13Z,16Z)) + Coenzyme A; catalyst: 1-Acyl-sn-glycerol-3-phosphate acyltransferase epsilon (AGPAT5)
4. Cytidine triphosphate + PA(18:1(9Z)/22:5(4Z,7Z,10Z,13Z,16Z)) => Pyrophosphate + CDP-DG(18:1(9Z)/22:5(4Z,7Z,10Z,13Z,16Z)); catalyst: Phosphatidate cytidylyltransferase 2 (CDS2)
5. CDP-DG(18:1(9Z)/22:5(4Z,7Z,10Z,13Z,16Z)) + Glycerol 3-phosphate => PGP(18:1(9Z)/22:5(4Z,7Z,10Z,13Z,16Z)) + Cytidine monophosphate; catalyst: CDP-diacylglycerol--glycerol-3-phosphate 3-phosphatidyltransferase, mitochondrial (PGS1)

## Proteins
Glycerol-3-phosphate dehydrogenase [NAD(+)], cytoplasmic (GPD1, P21695); 1-Acyl-sn-glycerol-3-phosphate acyltransferase epsilon (AGPAT5, Q9NUQ2); Phosphatidate cytidylyltransferase 2 (CDS2, O95674); CDP-diacylglycerol--glycerol-3-phosphate 3-phosphatidyltransferase, mitochondrial (PGS1, Q32NB8); Phosphatidylglycerophosphatase and protein-tyrosine phosphatase 1 (PTPMT1, Q8WUK0); Cardiolipin synthase (CRLS1, Q9UJA2); Glycerol-3-phosphate acyltransferase

## Genes in the diagram
GPAM

## Metabolites
CDP-DG(16:0/18:2(9Z,12Z)); CDP-DG(18:1(9Z)/22:5(4Z,7Z,10Z,13Z,16Z)); Coenzyme A; Cytidine monophosphate; Cytidine triphosphate; Dihydroxyacetone phosphate; Glycerol 3-phosphate; Hydrogen Ion; LysoPA(18:1(9Z)/0:0); NAD; NADH; Oleoyl-CoA; Osbondoyl-CoA; PA(18:1(9Z)/22:5(4Z,7Z,10Z,13Z,16Z)); PG(16:0/16:0); PGP(18:1(9Z)/22:5(4Z,7Z,10Z,13Z,16Z)); Phosphate; Pyrophosphate; Water

## Summary
Cardiolipin (CL) is an important component of the inner mitochondrial membrane where it constitutes about 20% of the total lipid composition. It is essential for the optimal function of numerous enzymes that are involved in mitochondrial energy metabolism (Wikipedia). Cardiolipin biosynthesis occurs mainly in the mitochondria, but there also exists an alternative synthesis route for CDP-diacylglycerol that takes place in the endoplasmic reticulum. This second route may supplement this pathway. All membrane-localized enzymes are coloured dark green in the image. First, dihydroxyacetone phosphate (or glycerone phosphate) from glycolysis is used by the cytosolic enzyme glycerol-3-phosphate dehydrogenase [NAD(+)] to synthesize sn-glycerol 3-phosphate. Second, the mitochondrial outer membrane enzyme glycerol-3-phosphate acyltransferase esterifies an acyl-group to the sn-1 position of sn-glycerol 3-phosphate to form 1-acyl-sn-glycerol 3-phosphate (lysophosphatidic acid or LPA). Third, the enzyme 1-acyl-sn-glycerol-3-phosphate acyltransferase converts LPA into phosphatidic acid (PA or 1,2-diacyl-sn-glycerol 3-phosphate) by esterifying an acyl-group to the sn-2 position of the glycerol backbone. PA is then transferred to the inner mitochondrial membrane to continue cardiolipin synthesis. Fourth, magnesium-dependent phosphatidate cytidylyltransferase catalyzes the conversion of PA into CDP-diacylglycerol. Fifth, CDP-diacylglycerol--glycerol-3-phosphate 3-phosphatidyltransferase synthesizes phosphatidylglycerophosphate (PGP). Sixth, phosphatidylglycerophosphatase and protein-tyrosine phosphatase dephosphorylates PGP to form phosphatidylglycerol (PG). Last, cardiolipin synthase catalyzes the synthesis of cardiolipin by transferring a phosphatidyl group from a second CDP-diacylglycerol to PG. It requires a divalent metal cation cofactor.

## References
PMID 16678169, PMID 21173190, PMID 22409430, PMID 18238778, PMID 16460752, PMID 24549054, PMID 7772607, PMID 14702039, PMID 17974005